Cysteine and methionine metabolism - Afipia carboxidovorans OM5 (Mississippi)
KEGG pathway oca00270
Organism: Afipia carboxidovorans OM5 (Mississippi) (Prokaryotes > Bacteria > Alphaproteobacteria > Afipia)
The steps and any description are KEGG's general ones. This genome's genes are matched to them by orthology.
Class: Metabolism > Amino acid metabolism

Cysteine and methionine are sulfur-containing amino acids. Cysteine is synthesized from serine through different pathways in different organism groups. In bacteria and plants, cysteine is converted from serine (via acetylserine) by transfer of hydrogen sulfide. In animals, methionine-derived homocysteine is used as sulfur source and its condensation product with serine (cystathionine) is converted to cysteine. Cysteine is metabolized to pyruvate in multiple routes. Methionine is an essential amino acid, which animals cannot synthesize. In bacteria and plants, methionine is synthesized from aspartate. S-Adenosylmethionine (SAM), synthesized from methionine and ATP, is a methyl group donor in many important transfer reactions including DNA methylation for regulation of gene expression. SAM may also be used to regenerate methionine in the methionine salvage pathway.

Cysteine biosynthesis, serine => cysteine (module M00021, complete in this genome):
1. L-Serine <=> O-Acetyl-L-serine. L-Serine + Acetyl-CoA <=> O-Acetyl-L-serine + CoA (R00586, EC 2.3.1.30). Catalysed by serine O-acetyltransferase: OCAR_5518.
2. O-Acetyl-L-serine + Hydrogen sulfide => L-Cysteine. O-Acetyl-L-serine + Hydrogen sulfide <=> L-Cysteine + Acetate (R00897, EC 2.5.1.47). Catalysed by cysteine synthase: OCAR_6061, cysK (OCAR_6225).

Methionine biosynthesis, aspartate => homoserine => methionine (module M00017, partly present):
1. L-Aspartate => 4-Phospho-L-aspartate. ATP + L-Aspartate <=> ADP + 4-Phospho-L-aspartate (R00480, EC 2.7.2.4). Catalysed by aspartate kinase: OCAR_4095.
2. 4-Phospho-L-aspartate => L-Aspartate 4-semialdehyde. L-Aspartate 4-semialdehyde + Orthophosphate + NADP+ <=> 4-Phospho-L-aspartate + NADPH + H+ (R02291, EC 1.2.1.11). Catalysed by aspartate-semialdehyde dehydrogenase: asd (OCAR_4279).
3. L-Aspartate 4-semialdehyde <=> L-Homoserine. L-Homoserine + NAD+ <=> L-Aspartate 4-semialdehyde + NADH + H+ (R01773, EC 1.1.1.3). Catalysed by homoserine dehydrogenase: OCAR_6016. Alternatively: L-Homoserine + NADP+ <=> L-Aspartate 4-semialdehyde + NADPH + H+ (R01775, EC 1.1.1.3). Catalysed by homoserine dehydrogenase: OCAR_6016.
4. L-Homoserine <=> O-Succinyl-L-homoserine. Succinyl-CoA + L-Homoserine <=> CoA + O-Succinyl-L-homoserine (R01777, EC 2.3.1.46). Catalysed by homoserine O-acetyltransferase/O-succinyltransferase: metX (OCAR_4776), OCAR_7038.
5. O-Succinyl-L-homoserine => L-Cystathionine. Reaction R03260. No gene is listed for this step.
6. From the product of step 3: L-Homoserine => O-Phospho-L-homoserine. Reaction R01771. No gene is listed for this step.
7. O-Phospho-L-homoserine => L-Cystathionine. Reaction R13363. No gene is listed for this step.
8. L-Cystathionine => L-Homocysteine. L-Cystathionine + H2O <=> L-Homocysteine + Ammonia + Pyruvate (R01286, EC 4.4.1.13). Catalysed by cysteine-S-conjugate beta-lyase: metC (OCAR_6055).
9. L-Homocysteine => L-Methionine. 5-Methyltetrahydrofolate + L-Homocysteine <=> Tetrahydrofolate + L-Methionine (R00946, EC 2.1.1.13). Catalysed by 5-methyltetrahydrofolate--homocysteine methyltransferase: metH (OCAR_7439). Alternatively: 5-Methyltetrahydropteroyltri-L-glutamate + L-Homocysteine <=> Tetrahydropteroyltri-L-glutamate + L-Methionine (R04405, EC 2.1.1.14). Catalysed by 5-methyltetrahydropteroyltriglutamate--homocysteine methyltransferase: metE (OCAR_6751), OCAR_7462.

Methionine degradation (module M00035, partly present):
1. L-Methionine => S-Adenosyl-L-methionine. Orthophosphate + Diphosphate + S-Adenosyl-L-methionine <=> ATP + L-Methionine + H2O (R00177, EC 2.5.1.6). Catalysed by S-adenosylmethionine synthetase: metK (OCAR_5319).
2. S-Adenosyl-L-methionine => S-Adenosyl-L-homocysteine. S-Adenosyl-L-methionine + DNA cytosine <=> S-Adenosyl-L-homocysteine + 5-Methylcytosine in DNA (R04858, EC 2.1.1.37). Catalysed by DNA (cytosine-5)-methyltransferase 1: OCAR_4145, OCAR_4820, OCAR_5565.
3. S-Adenosyl-L-homocysteine => L-Homocysteine. S-Adenosyl-L-homocysteine + H2O <=> Adenosine + L-Homocysteine (R00192, EC 3.13.2.1). Catalysed by adenosylhomocysteinase: ahcY (OCAR_5321).
4. L-Serine + L-Homocysteine => L-Cystathionine. Reaction R01290. No gene is listed for this step.

Further reactions:
  S-Adenosyl-L-methionine => S-Adenosylmethioninamine. S-Adenosyl-L-methionine + H+ <=> S-Adenosylmethioninamine + CO2 (R00178, EC 4.1.1.50). Catalysed by S-adenosylmethionine decarboxylase: OCAR_6022.
  S-Adenosylmethioninamine => 5'-Methylthioadenosine. S-Adenosylmethioninamine + Putrescine <=> 5'-Methylthioadenosine + Spermidine (R01920, EC 2.5.1.16). Catalysed by spermidine synthase: speE (OCAR_6021).
  5'-Methylthioadenosine => 5-Methylthio-D-ribose. 5'-Methylthioadenosine + H2O <=> Adenine + 5-Methylthio-D-ribose (R01401, EC 3.2.2.9). Catalysed by adenosylhomocysteine nucleosidase: OCAR_7537.
  5'-Methylthioadenosine => S-Methyl-5-thio-D-ribose 1-phosphate. 5'-Methylthioadenosine + Orthophosphate <=> Adenine + S-Methyl-5-thio-D-ribose 1-phosphate (R01402, EC 2.4.2.28). Catalysed by purine-nucleoside/S-methyl-5'-thioadenosine phosphorylase / adenosine deaminase: OCAR_7195.
  S-Adenosyl-L-homocysteine => S-Ribosyl-L-homocysteine. S-Adenosyl-L-homocysteine + H2O <=> S-Ribosyl-L-homocysteine + Adenine (R00194, EC 3.2.2.9). Catalysed by adenosylhomocysteine nucleosidase: OCAR_7537.
  Methanethiol => L-Methionine. O-Acetyl-L-homoserine + Methanethiol <=> L-Methionine + Acetate (R00651, EC 2.5.1.49). Catalysed by O-acetylhomoserine (thiol)-lyase: OCAR_5892.
  L-Homoserine => O-Acetyl-L-homoserine. Acetyl-CoA + L-Homoserine <=> CoA + O-Acetyl-L-homoserine (R01776, EC 2.3.1.31). Catalysed by homoserine O-acetyltransferase/O-succinyltransferase: metX, OCAR_7038.
  O-Acetyl-L-homoserine => L-Homocysteine. O-Acetyl-L-homoserine + Hydrogen sulfide <=> L-Homocysteine + Acetate (R01287, EC 2.5.1.49). Catalysed by O-acetylhomoserine (thiol)-lyase: OCAR_5892.
  O-Acetyl-L-homoserine => L-Homocysteine. O-Acetyl-L-homoserine + Thiosulfate + Thioredoxin + H+ <=> L-Homocysteine + Sulfite + Thioredoxin disulfide + Acetate (R02026). Catalysed by O-acetylhomoserine (thiol)-lyase: OCAR_5892.
  2-Oxobutanoate <=> (S)-2-Aminobutanoate. (S)-2-Aminobutanoate + 2-Oxoglutarate <=> 2-Oxobutanoate + L-Glutamate (R10991, EC 2.6.1.42). Catalysed by branched-chain amino acid aminotransferase: ilvE (OCAR_7205), OCAR_5218.
  (S)-2-Aminobutanoate => gamma-L-Glutamyl-L-2-aminobutyrate. ATP + L-Glutamate + (S)-2-Aminobutanoate <=> ADP + Orthophosphate + gamma-L-Glutamyl-L-2-aminobutyrate (R10993, EC 6.3.2.2). Catalysed by glutamate---cysteine ligase: OCAR_4679.
  gamma-L-Glutamyl-L-2-aminobutyrate => Ophthalmate. ATP + gamma-L-Glutamyl-L-2-aminobutyrate + Glycine <=> ADP + Orthophosphate + Ophthalmate (R10994, EC 6.3.2.3). Catalysed by glutathione synthase: gshB (OCAR_4407).
  O-Succinyl-L-homoserine => L-Homocysteine. O-Succinyl-L-homoserine + Hydrogen sulfide <=> L-Homocysteine + Succinate (R01288, EC 2.5.1.-). Catalysed by O-succinylhomoserine sulfhydrylase: metZ (OCAR_4661).
  L-Cysteine <=> Pyruvate. L-Cysteine + H2O <=> Hydrogen sulfide + Pyruvate + Ammonia (R00782, EC 4.4.1.13). Catalysed by cysteine-S-conjugate beta-lyase: metC.
  3-Sulfino-L-alanine => 3-Sulfinylpyruvate. 3-Sulfino-L-alanine + 2-Oxoglutarate <=> 3-Sulfinylpyruvate + L-Glutamate (R02619, EC 2.6.1.1). Catalysed by aspartate aminotransferase: OCAR_7173.
  Mercaptopyruvate => Pyruvate. Mercaptopyruvate + Thioredoxin <=> Hydrogen sulfide + Pyruvate + Thioredoxin disulfide (R03105, EC 2.8.1.2). Catalysed by thiosulfate/3-mercaptopyruvate sulfurtransferase: OCAR_7052, OCAR_4549.
  L-Cysteine <=> Mercaptopyruvate. L-Cysteine + 2-Oxoglutarate <=> Mercaptopyruvate + Glutamate (R00896, EC 2.6.1.1). Catalysed by aspartate aminotransferase: OCAR_7173.
  L-Cysteate <=> 3-Sulfopyruvate. L-Cysteate + 2-Oxoglutarate <=> 3-Sulfopyruvate + L-Glutamate (R02433, EC 2.6.1.1). Catalysed by aspartate aminotransferase: OCAR_7173.
  L-Cystine => Thiocysteine. L-Cystine + H2O <=> Pyruvate + Ammonia + Thiocysteine (R02408, EC 4.4.1.13). Catalysed by cysteine-S-conjugate beta-lyase: metC.
  O-Phospho-L-serine <=> 3-Phosphonooxypyruvate. O-Phospho-L-serine + 2-Oxoglutarate <=> 3-Phosphonooxypyruvate + L-Glutamate (R04173, EC 2.6.1.52). Catalysed by phosphoserine aminotransferase: OCAR_7158.
  3-Phosphonooxypyruvate <=> 3-Phospho-D-glycerate. 3-Phospho-D-glycerate + NAD+ <=> 3-Phosphonooxypyruvate + NADH + H+ (R01513, EC 1.1.1.95). Catalysed by D-3-phosphoglycerate dehydrogenase / 2-oxoglutarate reductase: serA (OCAR_7157).
  O-Phospho-L-serine => L-Cysteine. O-Phospho-L-serine + Hydrogen sulfide <=> L-Cysteine + Orthophosphate (R07274, EC 2.5.1.47). Catalysed by cysteine synthase: OCAR_6061, cysK.
  (S)-3-Sulfolactate <=> 3-Sulfopyruvate. (S)-3-Sulfolactate + NAD+ <=> 3-Sulfopyruvate + NADH + H+ (R05693, EC 1.1.1.310). Catalysed by (S)-sulfolactate dehydrogenase: OCAR_7552.
  (2R)-3-Sulfolactate <=> 3-Sulfopyruvate. (2R)-3-Sulfolactate + NAD+ <=> 3-Sulfopyruvate + NADH + H+ (R07136, EC 1.1.1.37). Catalysed by malate dehydrogenase: OCAR_4581.
  (2R)-3-Sulfolactate <=> 3-Sulfopyruvate. (2R)-3-Sulfolactate + NADP+ <=> 3-Sulfopyruvate + NADPH + H+ (R07137, EC 1.1.1.338). Catalysed by (2R)-3-sulfolactate dehydrogenase (NADP+): OCAR_7551.
  (2R)-3-Sulfolactate => HSO3- + Pyruvate. (2R)-3-Sulfolactate <=> Pyruvate + HSO3- (R07633, EC 4.4.1.24). Catalysed by (2R)-sulfolactate sulfo-lyase subunit alpha: OCAR_7558; (2R)-sulfolactate sulfo-lyase subunit beta: OCAR_7557.

Modules complete in this genome:
  Cysteine biosynthesis, serine => cysteine (M00021)
